Tdel_harm (saranicolesousa/S4WC): Thiamine metabolism
Organism: an organism or community that the file does not name
12 reactions and 6 genes.
The model file names no subsystems; reactions are grouped by the subsystem or pathway that their identifiers have in BiGG, VMH, KEGG or MetaCyc, so a group may be only a fragment of its pathway.

1. NAD+:glycine ADP-D-ribosyltransferase (dehydroalanine-producing) (2.4.2.60)
   glycine zwitterion + NAD(1-) + L-cysteine zwitterion => ADP-5-ethyl-4-methylthiazole-2-carboxylate(3-) + 3 H2O + 2 H+ + nicotinamide + dehydroalanine  (cytosol)

2. nudix hydrolase
   ADP-5-ethyl-4-methylthiazole-2-carboxylate(3-) + H2O => 2-(2-carboxy-4-methylthiazol-5-yl)ethyl phosphate + AMP(2-) + 2 H+  (cytosol)

3. 2-methyl-4-amino-5-hydroxymethylpyrimidine-diphosphate:2-(2-carboxy-4-methylthiazol-5-yl)ethyl phosphate 2-methyl-4-aminopyrimidine-5-methenyltransferase (2.5.1.3)
   2-(2-carboxy-4-methylthiazol-5-yl)ethyl phosphate + 4-amino-2-methyl-5-diphosphonatooxymethylpyrimidine(3-) + 2 H+ => CO2 + diphosphate(3-) + thiamine(+) monophosphate(2-)  (cytosol)
   Genes: CCE92783

4. thiamin monophosphate phosphohydrolase (3.1.3.1|3.1.3.2|3.1.3.100)
   H2O + thiamine(+) monophosphate(2-) => phosphate + thiamine(1+)  (cytosol)
   Genes: CCE93372 or CCE92831

5. ATP:thiamine diphosphotransferase (2.7.6.2)
   ATP(4-) + thiamine(1+) => AMP(2-) + H+ + thiamine(+) diphosphate(3-)  (cytosol)
   Genes: CCE89675 or CCE91623

6. ATP:thiamine-diphosphate phosphotransferase (2.7.4.15|2.7.6.2)
   ATP(4-) + thiamine(+) diphosphate(3-) => ADP(3-) + thiamine(+) triphosphate(4-)  (cytosol)
   Genes: CCE89675 or CCE91623

7. Thiamin hydrolase (3.5.99.2)
   H2O + thiamine(1+) => 4-amino-5-hydroxymethyl-2-methylpyrimidine + 5-(2-hydroxyethyl)-4-methylthiazole + H+  (cytosol)
   Genes: CCE92033

8. ATP:4-amino-5-hydroxymethyl-2-methylpyrimidine 5-phosphotransferase (2.7.1.49)
   4-amino-5-hydroxymethyl-2-methylpyrimidine + ATP(4-) => 4-amino-2-methyl-5-phosphonatooxymethylpyrimidine(2-) + ADP(3-) + H+  (cytosol)
   Genes: CCE92033

9. ATP:4-amino-2-methyl-5-phosphomethylpyrimidine phosphotransferase (2.7.4.7)
   4-amino-2-methyl-5-phosphonatooxymethylpyrimidine(2-) + ATP(4-) => 4-amino-2-methyl-5-diphosphonatooxymethylpyrimidine(3-) + ADP(3-)  (cytosol)
   Genes: CCE92033

10. 2-methyl-4-amino-5-hydroxymethylpyrimidine-diphosphate:4-methyl-5-(2-phosphoethyl)-thiazole 2-methyl-4-aminopyridine-5-methenyltransferase (2.5.1.3)
   4-amino-2-methyl-5-diphosphonatooxymethylpyrimidine(3-) + 4-methyl-5-(2-phosphonatooxyethyl)thiazole(2-) + H+ => diphosphate(3-) + thiamine(+) monophosphate(2-)  (cytosol)
   Genes: CCE92783

11. ATP:4-methyl-5-(2-hydroxyethyl)-thiazole 2-phosphotransferase (2.7.1.50)
   5-(2-hydroxyethyl)-4-methylthiazole + ATP(4-) => 4-methyl-5-(2-phosphonatooxyethyl)thiazole(2-) + ADP(3-) + H+  (cytosol)
   Genes: CCE92783

12. incomplete
   L-histidine zwitterion + pyridoxal 5'-phosphate(2-) => 4-amino-2-methyl-5-phosphonatooxymethylpyrimidine(2-)  (cytosol)